Valine, leucine, and isoleucine metabolism in Homo sapiens
Subsystem of model_modified (SysBioChalmers/EnzymeConstrained_humanModels), a genome-scale metabolic model of Homo sapiens. It holds 40 reactions and 40 genes.

reaction | equation | compartment | EC | gene rule | PMID
HMR_3747 | AKG + valine → 3-methyl-2-oxobutyrate + glutamate | cytosol | 2.6.1.42 | BCAT1 | -
Formation of 2-Hydroxy-Isovalerate | 3-methyl-2-oxobutyrate + H+ + NADH ⇌ NAD+ + 2-Hydroxy-Isovalerate | cytosol | 1.1.1.27 | (LDHB and LDHA) or LDHB or LDHA or UEVLD | 1429566
HMR_3744 | AKG + valine → 3-methyl-2-oxobutyrate + glutamate | mitochondria | 2.6.1.42 | BCAT2 | 12234469, 12504794, 8938168, 9681479, 974100
HMR_3748 | 3-methyl-2-oxobutyrate + CoA + NAD+ → CO2 + isobutyryl-CoA + NADH | mitochondria | 1.2.1.25 | BCKDHB and TMEM91 and BCKDHA | -
HMR_6417 | CoA + S-(2-methylpropanoyl)-dihydrolipoamide ⇌ dihydrolipoamide + isobutyryl-CoA | mitochondria | 2.3.1.168 | DBT | 9665099, 2699399
HMR_3751 | isobutyryl-CoA + ubiquinone → methacrylyl-CoA + ubiquinol | mitochondria | 1.3.8.1, 1.3.99.12 | ACADS or ACADSB | 12855692, 6401712, 6874697, 3597357
HMR_3753 | H2O + methacrylyl-CoA → 3-hydroxyisobutyryl-CoA | mitochondria | 4.2.1.17 | HADHA and EHHADH and ECHS1 | 10671535, 12467702
HMR_3755 | 3-hydroxyisobutyryl-CoA + H2O → 3-hydroxyisobutyrate + CoA + H+ | mitochondria | 3.1.2.4 | HIBCH | 11580916, 8188708
HMR_3757 | 3-hydroxyisobutyrate + NAD+ → 2-methyl-3-oxopropanoate + H+ + NADH | mitochondria | 1.1.1.31, 1.1.1.35 | HSD17B10 or HIBADH or HADH | 10329704, 10989433, 16466957, 16794601, 6773478, 8313870, 8687463
HMR_3761 | 2-methyl-3-oxopropanoate + CoA + NAD+ → (R)-methylmalonyl-CoA + H+ + NADH | mitochondria | 1.2.1.18 | ALDH6A1 | 10989432, 2768248
HMR_3215 | (R)-methylmalonyl-CoA → succinyl-CoA | mitochondria | 5.4.99.2 | MMUT | 2453061, 6124211, 9285782
HMR_3795 | 2-methyl-3-oxopropanoate + CoA + NAD+ → CO2 + NADH + propanoyl-CoA | mitochondria | 1.2.1.27 | ALDH6A1 | 10989432, 1527093, 2768248, 8120000
HMR_3208 | ATP + HCO3- + propanoyl-CoA → ADP + H+ + methylmalonyl-CoA + Pi | mitochondria | 6.4.1.3 | PCCB and PCCA | 2740237, 6765947
HMR_3213 | methylmalonyl-CoA → (R)-methylmalonyl-CoA | mitochondria | 5.1.99.1 | MCEE | 11481338, 2862845, 3071715, 13934211
HMR_8787 | H+ + methylmalonyl-CoA → CO2 + propanoyl-CoA | mitochondria | 4.1.1.9 | MLYCD | -
HMR_3211 | propanoyl-CoA + ubiquinone → acrylyl-CoA + ubiquinol | mitochondria | 1.3.8.7 | ACADM | 10502673, 3597357, 4062874
HMR_3796 | AMP + H+ + propanoyl-CoA ⇌ CoA + propinol adenylate | mitochondria | 6.2.1.1, 6.2.1.17 | ACSS3 or ACSS2 or ACSS1 | 10843999, 1924964, 2009071, 2884217, 7341659
HMR_3759 | 2-methyl-3-oxopropanoate + H2O + NAD+ → 2 H+ + methylmalonate + NADH | mitochondria | 1.2.1.3, 1.2.3.1 | ALDH3A2 or ALDH2 or ALDH1B1 or AOX1 or ALDH9A1 or ALDH7A1 | 10947204, 10989432, 1527093, 16683190, 8120000, 8155713, 8634152, 9787093
HMR_3763 | CoA + H+ + methylmalonate → (R)-methylmalonyl-CoA + H2O | mitochondria | 3.1.2.17, 1.2.1.18 | ALDH6A1 | 3071714, 6885824
HMR_6416 | 3-methyl-2-oxobutyrate + H+ + lipoamide → CO2 + S-(2-methylpropanoyl)-dihydrolipoamide | mitochondria | 1.2.4.4 | BCKDHB and TMEM91 and BCKDHA | 11839747, 12387880, 15576032
HMR_3777 | AKG + isoleucine → 2-oxo-3-methylvalerate + glutamate | cytosol | 2.6.1.42 | BCAT1 | -
Formation of 2-Hydroxy-3-Methyl-Valerate | 2-oxo-3-methylvalerate + H+ + NADH ⇌ NAD+ + 2-Hydroxy-3-Methyl-Valerate | cytosol | 1.1.1.27 | (LDHB and LDHA) or LDHB or LDHA or UEVLD | 1429566
HMR_3778 | AKG + isoleucine → 2-oxo-3-methylvalerate + glutamate | mitochondria | 2.6.1.42 | BCAT2 | 12234469, 12504794, 8938168, 9681479, 974100
HMR_6419 | 2-oxo-3-methylvalerate + H+ + lipoamide → CO2 + S-(2-methylbutanoyl)-dihydrolipoamide | mitochondria | 1.2.4.4 | BCKDHB and TMEM91 and BCKDHA | 11839747, 12387880, 15576032
HMR_6420 | CoA + S-(2-methylbutanoyl)-dihydrolipoamide → 2-methylbutyryl-CoA + dihydrolipoamide | mitochondria | 2.3.1.168 | DBT | 1943690
HMR_3783 | 2-methylbutyryl-CoA + ubiquinone ⇌ tiglyl-CoA + ubiquinol | mitochondria | 1.3.8.1, 1.3.99.12 | ACADS or ACADSB | 6401712
HMR_3785 | H2O + tiglyl-CoA → (S)-3-hydroxy-2-methylbutyryl-CoA | mitochondria | 4.2.1.17 | HADHA and EHHADH and ECHS1 | 10671535, 12467702
HMR_3823 | (S)-3-hydroxy-2-methylbutyryl-CoA + NAD+ ⇌ 2-methylacetoacetyl-CoA + H+ + NADH | mitochondria | 1.1.1.178, 1.1.1.35 | HSD17B10 or HADH | 10329704, 7639524, 8687463
HMR_3206 | 2-methylacetoacetyl-CoA + CoA → acetyl-CoA + propanoyl-CoA | mitochondria | 2.3.1.16 | HADHA and HADHB and ACAA2 | 10064897, 1121274, 15043762, 2575092, 6378901, 7958339
HMR_3780 | 2-oxo-3-methylvalerate + CoA + NAD+ → 2-methylbutyryl-CoA + CO2 + NADH | mitochondria | 1.2.1.25 | BCKDHB and TMEM91 and BCKDHA | -
HMR_4797 | 2-methyl-3-oxopropanoate + H2O + NAD+ → 2 H+ + methylmalonate + NADH | cytosol | 1.2.1.3 | ALDH3A2 or ALDH2 or ALDH1B1 or ALDH9A1 or ALDH7A1 | 10947204, 10989432, 1527093, 16683190, 8120000, 8155713, 8634152, 9787093
HMR_6923 | AKG + leucine → 4-methyl-2-oxopentanoate + glutamate | cytosol | 2.6.1.42, 2.6.1.6 | BCAT1 | -
HMR_3765 | AKG + leucine → 4-methyl-2-oxopentanoate + glutamate | mitochondria | 2.6.1.42, 2.6.1.6 | BCAT2 | 12234469, 12504794, 8938168, 9681479, 974100
HMR_6421 | 4-methyl-2-oxopentanoate + H+ + lipoamide → CO2 + S-(3-methylbutanoyl)-dihydrolipoamide | mitochondria | 1.2.4.4 | BCKDHB and TMEM91 and BCKDHA | 11839747, 12387880, 15576032
HMR_6422 | CoA + S-(3-methylbutanoyl)-dihydrolipoamide → dihydrolipoamide + isovaleryl-CoA | mitochondria | 2.3.1.168 | DBT | 1943690
HMR_3769 | 3-methylcrotonyl-CoA + ubiquinol ⇌ isovaleryl-CoA + ubiquinone | mitochondria | 1.3.8.4 | IVD | 3597357, 9214289
HMR_3767 | 4-methyl-2-oxopentanoate + CoA + NAD+ → CO2 + isovaleryl-CoA + NADH | mitochondria | 1.2.1.25 | BCKDHB and TMEM91 and BCKDHA | -
HMR_3773 | 3-methylcrotonyl-CoA + ATP + HCO3- → 3-methylglutaconyl-CoA + ADP + H+ + Pi | mitochondria | 6.4.1.4 | MCCC1 and MCCC2 | 11401427
HMR_3775 | 3-methylglutaconyl-CoA + H2O ⇌ HMG-CoA | mitochondria | 4.2.1.18 | AUH | 3071703
HMR_3790 | 2-methyl-3-oxopropanoate + H2O + O2 → H+ + H2O2 + methylmalonate | cytosol | 1.2.3.1 | AOX1 | 11569919, 16143537